Oxidative Phosphorylation (SMP0422114)

Organism: Bacteroides fluxus YIT 12057
Category: Metabolite Pathway / Metabolic
Propagated by homology from SMP0000936

Description:
The process of oxidative phosphorylation involves multiple interactions of ubiquinone with succinic acid, resulting in a fumaric acid and ubiquinol. Ubiquinone interacts with succinic acid through a succinate:quinone oxidoreductase resulting in a fumaric acid an ubiquinol. This enzyme has various cofactors, ferroheme b, 2FE-2S, FAD, and 3Fe-4S iron-sulfur cluster. Then 2 ubiquinol interact with oxygen and 4 hydrogen ion through a cytochrome bd-I terminal oxidase resulting in a 4 hydrogen ion transferred into the periplasmic space, 2 water returned into the cytoplasm and 2 ubiquinone, which stay in the inner membrane. The ubiquinone interacts with succinic acid through a succinate:quinone oxidoreductase resulting in a fumaric acid an ubiquinol. Then 2 ubiquinol interacts with oxygen and 4 hydrogen ion through a cytochrome bd-II terminal oxidase resulting in a 4 hydrogen ion transferred into the periplasmic space, 2 water returned into the cytoplasm and 2 ubiquinone, which stay in the inner membrane. The ubiquinone interacts with succinic acid through a succinate:quinone oxidoreductase resulting in a fumaric acid an ubiquinol. The 2 ubiquinol interact with oxygen and 8 hydrogen ion through a cytochrome bo terminal oxidase resulting in a 8 hydrogen ion transferred into the periplasmic space, 2 water returned into the cytoplasm and 2 ubiquinone, which stays in the inner membrane. The ubiquinone then interacts with 5 hydrogen ion through a NADH dependent ubiquinone oxidoreductase I resulting in NAD, hydrogen ion released into the periplasmic space and an ubiquinol. The ubiquinol is then processed reacting with oxygen, and 4 hydrogen through a ion cytochrome bd-I terminal oxidase resulting in 4 hydrogen ions released into the periplasmic space, 2 water molecules into the cytoplasm and 2 ubiquinones. The ubiquinone then interacts with 5 hydrogen ion through a NADH dependent ubiquinone oxidoreductase I resulting in NAD, hydrogen ion released into the periplasmic space and an ubiquinol. The 2 ubiquinol interact with oxygen and 8 hydrogen ion through a cytochrome bo terminal oxidase resulting in a 8 hydrogen ion transferred into the periplasmic space, 2 water returned into the cytoplasm and 2 ubiquinone, which stays in the inner membrane.